Dias2019 - GSM model of S. pneumoniae R6 (bgoli/cbmpy-web-curator): Riboflavin metabolism
Organism: an organism or community that the file does not name
5 reactions and 4 genes.

- D-Ribulose 5-phosphate → Formate + L-3,4-Dihydroxybutan-2-one 4-phosphate in the cytoplasmic. D-Ribulose5-phosphate=>L-3,4-Dihydroxybutan-2-one4-phosphate+Formate (EC 4.1.99.12), encoded by ribA. KEGG R07281.
- L-3,4-Dihydroxybutan-2-one 4-phosphate + 5-Amino-6-(1-D-ribitylamino)uracil → 2 H2O + 6,7-Dimethyl-8-(D-ribityl)lumazine + Orthophosphate in the cytoplasmic. 5-Amino-6-(1-D-ribitylamino)uracil+L-3,4-Dihydroxybutan-2-one4-phosphate=>6,7-Dimethyl-8-(D-ribityl)lumazine+2H2O+Orthophosphate (EC 2.5.1.78), encoded by ribH. KEGG R04457.
- 2 6,7-Dimethyl-8-(D-ribityl)lumazine → Riboflavin + 5-Amino-6-(1-D-ribitylamino)uracil in the cytoplasmic. 26,7-Dimethyl-8-(D-ribityl)lumazine=>Riboflavin+5-Amino-6-(1-D-ribitylamino)uracil (EC 2.5.1.9), encoded by ribC. KEGG R00066.
- ATP + Riboflavin → ADP + FMN in the cytoplasmic. ATP+Riboflavin=>ADP+FMN (EC 2.7.1.26), encoded by mreA. KEGG R00549.
- ATP + FMN → FAD + Diphosphate in the cytoplasmic. ATP+FMN=>Diphosphate+FAD (EC 2.7.7.2), encoded by mreA. KEGG R00161.

Genes: ribA, ribH, mreA, ribC